One subsystem of S32_minglc_871_04-11-2021 (andreas-wagner-uzh/community-assembly-2022), a genome-scale metabolic model of an organism or community that the file does not name: 4 reactions.
The model file names no subsystems; reactions are grouped by the subsystem or pathway that their identifiers have in BiGG, VMH, KEGG or MetaCyc, so a group may be only a fragment of its pathway.

1. meso-tartrate:NAD+ oxidoreductase
   NAD + meso-Tartrate ⇌ NADH + H+ + Dihydroxyfumarate  (cytosol)

2. Dihydroxyfumarate carboxy-lyase
   Dihydroxyfumarate → CO2 + 2h3oppan  (cytosol)

3. tartrate dehydrogenase
   NAD + tartr-L ⇌ NADH + H+ + Oxaloglycolate  (cytosol)

4. Formyl-CoA hydrolase
   H2O + forcoa → CoA + for  (cytosol)

Subsystem: Glyoxylate and dicarboxylate metabolism